Purine and Pyrimidine Biosynthesis in an organism or community that the file does not name
Subsystem of iEcE24377_1341 (pascalaldo/bigg_models_data), a genome-scale metabolic model of an organism or community that the file does not name. It holds 26 reactions and 22 genes.

- 5-amino-1-(5-phospho-D-ribosyl)imidazole-4-carboxylate ⇌ 5-phosphoribosyl-5-carboxyaminoimidazole in the cytosol. phosphoribosylaminoimidazole carboxylase (mutase rxn) (EC 5.4.99.18), encoded by EcE24377A_0562.
- L-Aspartate + Carbamoyl phosphate → N-Carbamoyl-L-aspartate + H+ + Phosphate in the cytosol. aspartate carbamoyltransferase (EC 2.1.3.2), encoded by (EcE24377A_4817 and EcE24377A_4818) or EcE24377A_4818.
- (S)-Dihydroorotate + H2O ⇌ N-Carbamoyl-L-aspartate + H+ in the cytosol. dihydroorotase (EC 3.5.2.3), encoded by EcE24377A_1185.
- ATP + H2O + UTP + L-Glutamine → ADP + 2 H+ + Phosphate + CTP + L-Glutamate in the cytosol. CTP synthase (glutamine) (EC 6.3.4.2), encoded by EcE24377A_3084.
- (S)-Dihydroorotate + Ubiquinone-8 → Ubiquinol-8 + Orotate in the cytosol. dihydoorotic acid dehydrogenase (quinone8), encoded by EcE24377A_1060.
- Orotidine 5'-phosphate + Diphosphate ⇌ Orotate + 5-Phospho-alpha-D-ribose 1-diphosphate in the cytosol. orotate phosphoribosyltransferase (EC 2.4.2.10), encoded by EcE24377A_4143.
- H2O + L-Glutamine + 5-Phospho-alpha-D-ribose 1-diphosphate → Diphosphate + 5-Phospho-beta-D-ribosylamine + L-Glutamate in the cytosol. glutamine phosphoribosyldiphosphate amidotransferase (EC 2.4.2.14), encoded by EcE24377A_2606.
- Glycine + ATP + 5-Phospho-beta-D-ribosylamine ⇌ ADP + H+ + Phosphate + N1-(5-Phospho-D-ribosyl)glycinamide in the cytosol. phosphoribosylglycinamide synthase (EC 6.3.4.13), encoded by EcE24377A_4548.
- 10-Formyltetrahydrofolate + N1-(5-Phospho-D-ribosyl)glycinamide ⇌ H+ + 5,6,7,8-Tetrahydrofolate + N2-Formyl-N1-(5-phospho-D-ribosyl)glycinamide in the cytosol. phosphoribosylglycinamide formyltransferase (EC 2.1.2.2), encoded by EcE24377A_2783.
- ATP + H2O + L-Glutamine + N2-Formyl-N1-(5-phospho-D-ribosyl)glycinamide → 2-(Formamido)-N1-(5-phospho-D-ribosyl)acetamidine + ADP + H+ + Phosphate + L-Glutamate in the cytosol. phosphoribosylformylglycinamidine synthase (EC 6.3.5.3), encoded by EcE24377A_2842.
- 2-(Formamido)-N1-(5-phospho-D-ribosyl)acetamidine + ATP → 5-amino-1-(5-phospho-D-ribosyl)imidazole + ADP + 2 H+ + Phosphate in the cytosol. phosphoribosylaminoimidazole synthase (EC 6.3.3.1), encoded by EcE24377A_2782.
- ATP + 5-amino-1-(5-phospho-D-ribosyl)imidazole + Bicarbonate → 5-phosphoribosyl-5-carboxyaminoimidazole + ADP + H+ + Phosphate in the cytosol. phosphoribosylaminoimidazole carboxylase (EC 6.3.4.18), encoded by EcE24377A_0560.
- 5-Amino-1-(5-Phospho-D-ribosyl)imidazole-4-carboxamide + 10-Formyltetrahydrofolate ⇌ 5-Formamido-1-(5-phospho-D-ribosyl)imidazole-4-carboxamide + 5,6,7,8-Tetrahydrofolate in the cytosol. phosphoribosylaminoimidazolecarboxamide formyltransferase (EC 2.1.2.3), encoded by EcE24377A_4550.
- H2O + IMP ⇌ 5-Formamido-1-(5-phospho-D-ribosyl)imidazole-4-carboxamide in the cytosol. IMP cyclohydrolase (EC 2.1.2.3, 3.5.4.10), encoded by EcE24377A_4550.
- ATP + Formate + N1-(5-Phospho-D-ribosyl)glycinamide → ADP + Phosphate + H+ + N2-Formyl-N1-(5-phospho-D-ribosyl)glycinamide in the cytosol. GAR transformylase-T (EC 2.1.2, 2.1.2.-), encoded by EcE24377A_2079.
- (S)-Dihydroorotate + Menaquinone 8 → Menaquinol 8 + Orotate in the cytosol. dihydroorotic acid (menaquinone-8), encoded by EcE24377A_1060.
- Orotidine 5'-phosphate + H+ → UMP + CO2 in the cytosol. orotidine-5'-phosphate decarboxylase (EC 4.1.1.23), encoded by EcE24377A_1484.
- ATP + L-Aspartate + 5-amino-1-(5-phospho-D-ribosyl)imidazole-4-carboxylate → (S)-2-[5-Amino-1-(5-phospho-D-ribosyl)imidazole-4-carboxamido]succinate + ADP + H+ + Phosphate in the cytosol. phosphoribosylaminoimidazolesuccinocarboxamide synthase (EC 6.3.2.6), encoded by EcE24377A_2757.
- (S)-2-[5-Amino-1-(5-phospho-D-ribosyl)imidazole-4-carboxamido]succinate ⇌ Fumarate + 5-Amino-1-(5-Phospho-D-ribosyl)imidazole-4-carboxamide in the cytosol. adenylosuccinate lyase (EC 4.3.2.2), encoded by EcE24377A_1294.
- N6-(1,2-Dicarboxyethyl)-AMP ⇌ Fumarate + AMP in the cytosol. adenylsuccinate lyase (EC 4.3.2.2), encoded by EcE24377A_1294.
- (S)-Dihydroorotate + Fumarate → Orotate + Succinate in the cytosol. Fumarate dependent DHORD (EC 1.3.98.1), no gene assigned.
- ATP + L-Aspartate + 5-amino-1-(5-phospho-D-ribosyl)imidazole-4-carboxylate ⇌ (S)-2-[5-Amino-1-(5-phospho-D-ribosyl)imidazole-4-carboxamido]succinate + ADP + H+ + Phosphate in the cytosol. phosphoribosylaminoimidazolesuccinocarboxamide synthase, encoded by EcE24377A_2757.
- GTP + L-Aspartate + IMP → N6-(1,2-Dicarboxyethyl)-AMP + 2 H+ + Phosphate + GDP in the cytosol. adenylosuccinate synthase (EC 6.3.4.4), encoded by EcE24377A_4736.
- GMP + 2 H+ + NADPH → NADP+ + IMP + Ammonium in the cytosol. GMP reductase (EC 1.7.1.7), encoded by EcE24377A_0106.
- H2O + NAD+ + IMP → H+ + NADH + Xanthosine 5'-phosphate in the cytosol. IMP dehydrogenase (EC 1.1.1.205), encoded by EcE24377A_2792.
- ATP + H2O + L-Glutamine + Xanthosine 5'-phosphate → Diphosphate + GMP + 2 H+ + AMP + L-Glutamate in the cytosol. GMP synthase (EC 6.3.5.2), encoded by EcE24377A_2791.